Penicillin and cephalosporin biosynthesis in Lysinibacillus sphaericus (strain C3-41)
Subsystem of Path2Models BMID000000141813, a genome-scale metabolic model of Lysinibacillus sphaericus (strain C3-41). It holds 2 reactions and 4 genes.
The model assigns no subsystems; reactions are grouped by the KEGG pathway of their KEGG reaction, so a group may be only a fragment of its pathway. Arrows are two-way because the pipeline did not curate directions.

1. Penicillin amidohydrolase, EC 3.5.1.11
   H2O + penicillin ⇌ 6-aminopenicillanic acid zwitterion + fatty acid anion  (intracellular)
   Genes: Bsph_4335 or MetaCyc_GJEL_3253_MONOMER or MetaCyc_GJEL_4333_MONOMER

2. Penicillin hydrolase, EC 3.5.2.6
   H2O + penicillin ⇌ penicilloic acid  (intracellular)
   Genes: Bsph_2288